One subsystem of Path2Models BMID000000140406, a genome-scale metabolic model of Micavibrio aeruginosavorus (strain ARL-13): 8 reactions and 8 genes.
The model assigns no subsystems; reactions are grouped by the KEGG pathway of their KEGG reaction, so a group may be only a fragment of its pathway. Arrows are two-way because the pipeline did not curate directions.

- (6R)-5,10-methylenetetrahydrofolate + H2O + glycine <-> L-serine + (6S)-5,6,7,8-tetrahydrofolate in the intracellular. 5,10-Methylenetetrahydrofolate:glycine hydroxymethyltransferase (EC 2.1.2.1), encoded by MICA_987 or MICA_1412 or MetaCyc_GJBW_987_MONOMER.
- H2O + linamarin <-> beta-D-glucose + 2-hydroxy-2-methylpropanenitrile in the intracellular. RXN-5341.c (EC 3.2.1.21), encoded by MICA_2004.
- beta-D-glucose + (2R)-2-hydroxy-2-methylbutanenitrile <-> lotaustralin + H2O in the intracellular. RXN-9674.c (EC 3.2.1.21), encoded by MICA_2004.
- H2O + dhurrin <-> beta-D-glucose + (S)-4-hydroxymandelonitrile in the intracellular. RXN-9588.c (EC 3.2.1.-, 3.2.1.21), encoded by MICA_2004.
- H2O + (R)-amygdalin <-> (R)-prunasin + D-glucopyranose in the intracellular. amygdalin beta-glucosidase (EC 3.2.1.117, 3.2.1.21), encoded by MICA_2004.
- H2O + (R)-prunasin <-> mandelonitrile + D-glucopyranose in the intracellular. (R)-Prunasin beta-D-glucohydrolase (EC 3.2.1.118, 3.2.1.21), encoded by MICA_2004.
- H(+) + diphosphate(3-) + AMP + L-asparagine zwitterion <-> NH4(+) + ATP + L-aspartate(1-) in the intracellular. L-aspartate:ammonia ligase (AMP-forming) (EC 6.3.1.1, 6.3.5.4), encoded by MICA_1008 or MICA_1023 or MetaCyc_GJBW_1008_MONOMER or MetaCyc_GJBW_1023_MONOMER.
- NH4(+) + L-aspartate(1-) <-> L-asparagine zwitterion + H2O in the intracellular. L-Asparagine amidohydrolase (EC 3.5.1.1, 3.5.1.38, 3.5.5.4), encoded by MICA_1008 or MICA_1023.

Subsystem: Cyanoamino acid metabolism